Starch and sucrose metabolism in Sinorhizobium meliloti BL225C
Subsystem of Sinorhizobium_meliloti_BL225C_SEED_model (diCenzo-GC/S_meliloti_pSymA_swapping), a genome-scale metabolic model of Sinorhizobium meliloti BL225C. It holds 3 reactions and 4 genes.
The model file names no subsystems; reactions are grouped by the subsystem or pathway that their identifiers have in BiGG, VMH, KEGG or MetaCyc, so a group may be only a fragment of its pathway.

reaction | equation | compartment | EC | gene rule | PMID
Maltose alpha-D-glucosylmutase | Maltose <-> TRHL | cytosol_0 | 5.4.99.16 | Annotated_BL225C.CDS.13274 | -
CTP:D-glucose-1-phosphate cytidylyltransferase | Glucose-1-phosphate + CTP <-> PPi + CDP-glucose | cytosol_0 | 2.7.7.33 | Annotated_BL225C.CDS.12741 or Annotated_BL225C.CDS.13688 | -
ATP:alpha-D-glucose-1-phosphate adenyltransferase | ATP + Glucose-1-phosphate <-> ADPglucose + PPi | cytosol_0 | 2.7.7.27 | Annotated_BL225C.CDS.9807 and unknown gene | -